KBase model GCF_000018865.1: Streptomycin biosynthesis
Organism: Chloroflexus aurantiacus J-10-fl
7 reactions and 14 genes.
The model file names no subsystems; reactions are grouped by the subsystem or pathway that their identifiers have in BiGG, VMH, KEGG or MetaCyc, so a group may be only a fragment of its pathway.

1. dTTP:alpha-D-glucose-1-phosphate thymidylyltransferase (rxn01675_c0), EC 2.7.7.24
   Glucose-1-phosphate + TTP <=> PPi + dTDPglucose  (cytosol)
   Genes: Caur_1968 and Caur_1942 and Caur_1759 and Caur_1799 and Caur_1020
   KEGG R02328

2. dTDPglucose 4,6-hydro-lyase (rxn01997_c0), EC 4.2.1.46
   dTDPglucose => H2O + dTDP-4-oxo-6-deoxy-D-glucose  (cytosol)
   Genes: Caur_2312
   KEGG R06513

3. dTDP-4-dehydro-6-deoxy-D-glucose 3,5-epimerase (rxn02000_c0), EC 5.1.3.13
   dTDP-4-oxo-6-deoxy-D-glucose <=> dTDP-4-oxo-L-rhamnose  (cytosol)
   Genes: Caur_1214
   KEGG R06514

4. dTDP-6-deoxy-L-mannose:NADP+ 4-oxidoreductase (rxn02003_c0), EC 1.1.1.133
   NADP + dTDP-rhamnose <=> NADPH + H+ + dTDP-4-oxo-L-rhamnose  (cytosol)
   Genes: Caur_1114 and Caur_0409
   KEGG R02777

5. 1D-myo-Inositol 3-phosphate phosphohydrolase (rxn00883_c0), EC 3.1.3.25
   H2O + Inositol 3-phosphate => Phosphate + L-Inositol  (cytosol)
   Genes: Caur_2716
   KEGG R01187

6. myo-Inositol:NAD+ 2-oxidoreductase (rxn00879_c0), EC 1.1.1.18
   NAD + L-Inositol <=> NADH + H+ + 2-Inosose  (cytosol)
   Genes: Caur_3792 and Caur_1630
   KEGG R01183

7. ATP:D-glucose 6-phosphotransferase (rxn00216_c0), EC 2.7.1.1, 2.7.1.2
   ATP + D-Glucose <=> ADP + H+ + D-glucose-6-phosphate  (cytosol)
   Genes: Caur_3196 and Caur_3907
   KEGG R00299

Genes: Caur_1214, Caur_2312, Caur_3792, Caur_1630, Caur_1968, Caur_1942, Caur_1759, Caur_1799, Caur_1020, Caur_2716, Caur_3196, Caur_3907, Caur_1114, Caur_0409